A KEGG organism pathway
Organism: Rhodothermus marinus SG0.5JP17-172 (Prokaryotes > Bacteria > Rhodothermota > Rhodothermus)
Genes are placed on KEGG's reference pathway by orthology. The organism may not use every step.

## Reactions
* L-Selenocysteine => L-Alanine + Hydrogen selenide. L-Selenocysteine + Reduced acceptor <=> Hydrogen selenide + L-Alanine + Acceptor (R03599, EC 4.4.1.16). Catalysed by cysteine desulfurase / selenocysteine lyase: Rhom172_0840, Rhom172_2672.
* Selenate => Adenylyl selenate. ATP + Selenate <=> Diphosphate + Adenylyl selenate (R04929, EC 2.7.7.4). Catalysed by sulfate adenylyltransferase: Rhom172_1811.
* L-Selenocysteine => L-Selenocystathionine. O-Phosphorylhomoserine + L-Selenocysteine <=> L-Selenocystathionine + Orthophosphate (R04944, EC 2.5.1.48). Catalysed by cystathionine gamma-synthase: Rhom172_0166, Rhom172_1119.
* Selenohomocysteine => L-Selenomethionine. Selenohomocysteine + 5-Methyltetrahydropteroyltri-L-glutamate <=> L-Selenomethionine + Tetrahydropteroyltri-L-glutamate (R09365, EC 2.1.1.13, 2.1.1.14). Catalysed by 5-methyltetrahydrofolate--homocysteine methyltransferase: Rhom172_2432; 5-methyltetrahydropteroyltriglutamate--homocysteine methyltransferase: Rhom172_0424.
* L-Selenomethionine => Methaneselenol. L-Selenomethionine + H2O <=> Methaneselenol + Ammonia + 2-Oxobutanoate (R04770, EC 4.4.1.11). Catalysed by methionine-gamma-lyase: Rhom172_1634.
* L-Selenomethionine => Selenomethionyl-tRNA(Met). ATP + L-Selenomethionine + tRNA(Met) <=> AMP + Diphosphate + Selenomethionyl-tRNA(Met) (R04773, EC 6.1.1.10). Catalysed by methionyl-tRNA synthetase: Rhom172_1222.
* L-Selenocysteine => L-Selenocystathionine. O-Succinyl-L-homoserine + L-Selenocysteine <=> L-Selenocystathionine + Succinate (R04946, EC 2.5.1.48). Catalysed by cystathionine gamma-synthase: Rhom172_0166, Rhom172_1119.
* Selenite => Hydrogen selenide. Hydrogen selenide + 3 NADP+ + 3 H2O <=> Selenite + 3 NADPH + 5 H+ (R03596, EC 1.8.1.9). Catalysed by thioredoxin reductase (NADPH): Rhom172_0163.
* Methylselenic acid => Methaneselenol. 2 NADPH + 2 H+ + Methylselenic acid <=> 2 NADP+ + 2 H2O + Methaneselenol (R09372, EC 1.8.1.9). Catalysed by thioredoxin reductase (NADPH): Rhom172_0163.

Name of this pathway: Selenocompound metabolism - Rhodothermus marinus SG0.5JP17-172
KEGG pathway rmg00450
Class: Metabolism > Metabolism of other amino acids
